2_gapfilling_blastp (AuReMe/MeneVal): 2,3-dihydroxybenzoate biosynthesis
Organism: an organism or community that the file does not name
3 reactions and 7 genes.

reaction | equation | compartment | EC | gene rule | PMID
ISOCHORSYN-RXN: Menaquinone-specific isochorismate synthase | chorismate <-> isochorismate | cytosol | - | (c2809) or (c0680) | -
ISOCHORMAT-RXN: Isochorismatase | H2O + isochorismate -> pyruvate + (2S,3S)-2,3-dihydroxy-2,3-dihydrobenzoate | cytosol | - | (c0682) or (c1148) or (c1034) or (c2281) | -
DHBDEHYD-RXN: 2,3-dihydro-2,3-dihydroxybenzoate dehydrogenase | (2S,3S)-2,3-dihydroxy-2,3-dihydrobenzoate + NAD+ -> 2,3-dihydroxybenzoate + NADH + H+ | cytosol | - | c0683 | -

Genes: c0683, c0682, c1148, c1034, c2281, c2809, c0680